Glycine, serine and threonine metabolism in an organism or community that the file does not name
Subsystem of P2_D9 (Mvgnu/glyclact), a genome-scale metabolic model of an organism or community that the file does not name. It holds 4 reactions and 2 genes.
The model file names no subsystems; reactions are grouped by the subsystem or pathway that their identifiers have in BiGG, VMH, KEGG or MetaCyc, so a group may be only a fragment of its pathway.

reaction | equation | compartment | EC | gene rule | PMID
ALAS | Glycine + H+ + Succinyl-CoA <=> 5-Amino-4-oxopentanoate + CO2 + CoA | cytosol | - | - | -
CHOLD3 | Choline + NADP+ => Betaine aldehyde + H+ + NADPH | cytosol | - | EIOIGFPH_00491 | -
Betaine-aldehyde dehydrogenase | Betaine aldehyde + H2O + NAD+ => Glycine betaine + 2 H+ + NADH | cytosol | 1.2.1.8 | - | -
Glycine-cleavage complex | Glycine + H+ + Lipoylprotein S2X => S Aminomethyldihydrolipoylprotein CH6NS2X + CO2 | cytosol | 1.4.4.2 | EIOIGFPH_00315 | -

Genes: EIOIGFPH_00491, EIOIGFPH_00315